Exchange and demand reactions in Coxiella burnetii RSA 493
Subsystem of Coxiella burnetii RSA 493 SEED model (ModelSEED/ProjectNotebooks), a genome-scale metabolic model of Coxiella burnetii RSA 493. It holds 37 reactions.

Boundary reactions, extracellular, both ways: Mg; L-Methionine S-oxide; L-Histidine; Urea; Thiamin; Na+; H+; Zn2+; L-Isoleucine; Co2+; Xylose; Ca2+; Ala-Leu; O2; H2O; D-Glucose; Cu2+; Cd2+; L-Arginine; CO2; L-Methionine; Hg2+; Sulfate; K+; L-methionine R-oxide; Glycerol-3-phosphate; Spermidine; Galactose; L-Valine; Cl-; Phosphate; D-Methionine; fe3; Fe2+; Pb; Mn2+.
Boundary reactions, cytosol, both ways: Biomass.